Path2Models BMID000000141251: Geraniol degradation
Organism: Acetobacter pasteurianus IFO 3283-03
1 reaction and 1 gene.
The model assigns no subsystems; reactions are grouped by the KEGG pathway of their KEGG reaction, so a group may be only a fragment of its pathway. Arrows are two-way because the pipeline did not curate directions.

reaction | equation | compartment | EC | gene rule | PMID
3-hydroxy-5-methylhex-4-enoyl-CoA hydro-lyase | H2O + (2E)-5-methylhexa-2,4-dienoyl-CoA <-> 3-hydroxy-5-methylhex-4-enoyl-CoA | intracellular | 4.2.1.-, 4.2.1.17 | APA03_22590 | -